# Cardiolipin Biosynthesis CL(12:0/14:0/14:0/a-17:0) (SMP0264323, PW266117)

Organism: Mus musculus
Category: Metabolite Pathway / Metabolic
Propagated by homology from PW191625

## Summary
Cardiolipin (CL) is an important component of the inner mitochondrial membrane where it constitutes about 20% of the total lipid composition. It is essential for the optimal function of numerous enzymes that are involved in mitochondrial energy metabolism (Wikipedia). Cardiolipin biosynthesis occurs mainly in the mitochondria, but there also exists an alternative synthesis route for CDP-diacylglycerol that takes place in the endoplasmic reticulum. This second route may supplement this pathway. All membrane-localized enzymes are coloured dark green in the image. First, dihydroxyacetone phosphate (or glycerone phosphate) from glycolysis is used by the cytosolic enzyme glycerol-3-phosphate dehydrogenase [NAD(+)] to synthesize sn-glycerol 3-phosphate. Second, the mitochondrial outer membrane enzyme glycerol-3-phosphate acyltransferase esterifies an acyl-group to the sn-1 position of sn-glycerol 3-phosphate to form 1-acyl-sn-glycerol 3-phosphate (lysophosphatidic acid or LPA). Third, the enzyme 1-acyl-sn-glycerol-3-phosphate acyltransferase converts LPA into phosphatidic acid (PA or 1,2-diacyl-sn-glycerol 3-phosphate) by esterifying an acyl-group to the sn-2 position of the glycerol backbone. PA is then transferred to the inner mitochondrial membrane to continue cardiolipin synthesis. Fourth, magnesium-dependent phosphatidate cytidylyltransferase catalyzes the conversion of PA into CDP-diacylglycerol. Fifth, CDP-diacylglycerol--glycerol-3-phosphate 3-phosphatidyltransferase synthesizes phosphatidylglycerophosphate (PGP). Sixth, phosphatidylglycerophosphatase and protein-tyrosine phosphatase dephosphorylates PGP to form phosphatidylglycerol (PG). Last, cardiolipin synthase catalyzes the synthesis of cardiolipin by transferring a phosphatidyl group from a second CDP-diacylglycerol to PG. It requires a divalent metal cation cofactor.

## Reactions among these elements
1. Dihydroxyacetone phosphate + NADH => Glycerol 3-phosphate + NAD; catalysed by Glycerol-3-phosphate dehydrogenase [NAD(+)], cytoplasmic (Gpd1)
2. Lauroyl-CoA + Glycerol 3-phosphate => Coenzyme A + LysoPA(12:0/0:0); catalysed by Glycerol-3-phosphate acyltransferase (Gpam), glycerol-3-phosphate acyltransferase

## Proteins
Glycerol-3-phosphate dehydrogenase [NAD(+)], cytoplasmic (Gpd1, P13707); Glycerol-3-phosphate dehydrogenase [NAD(+)], cytoplasmic (Gpd1, Q5DTS5); 1-Acyl-sn-glycerol-3-phosphate acyltransferase epsilon (Agpat5, Q9D1E8); 1-acyl-sn-glycerol-3-phosphate acyltransferase epsilon (Agpat5, Q8CGN6); Phosphatidate cytidylyltransferase 2 (Cds2, Q99L43); Phosphatidate cytidylyltransferase 2 (Cds2, Q6NSU1); CDP-diacylglycerol--glycerol-3-phosphate 3-phosphatidyltransferase, mitochondrial (Pgs1, Q8BHF7); CDP-diacylglycerol--glycerol-3-phosphate 3-phosphatidyltransferase, mitochondrial (Pgs1, Q8R4R7); Phosphatidylglycerophosphatase and protein-tyrosine phosphatase 1 (Ptpmt1, Q66GT5); Phosphatidylglycerophosphatase and protein-tyrosine phosphatase 1 (Ptpmt1, Q9D622); Glycerol-3-phosphate acyltransferase; Cardiolipin synthase

## Genes in the diagram
Gpam, Crls1

## Metabolites
CDP-DG(12:0/14:0); Coenzyme A; Cytidine monophosphate; Cytidine triphosphate; Dihydroxyacetone phosphate; Glycerol 3-phosphate; Hydrogen Ion; Lauroyl-CoA; LysoPA(12:0/0:0); NAD; NADH; PA(12:0/14:0); PG(16:0/16:0); PGP(12:0/14:0); Phosphate; Pyrophosphate; Tetradecanoyl-CoA ; Water

## References
PMID 3027100, PMID 3755721, PMID 3015943, PMID 1721057, PMID 16682971, PMID 16141072